One subsystem of blankName (saracardoso/Metabolic_Models), a genome-scale metabolic model of Homo sapiens: 53 reactions and 40 genes.

reaction | equation | compartment | EC | gene rule | PMID
MAR04681 | H+ + phenylalanine -> CO2 + phenethylamine | cytosol | 4.1.1.28 | DDC | - Closed in the default model.
MAR04682 | H2O + O2 + phenethylamine -> H+ + H2O2 + NH3 + phenylacetaldehyde | cytosol | 1.4.3.4, 1.4.3.21 | AOC1 or MAOB or AOC3 or AOC2 or MAOA | - Closed in the default model.
MAR04683 | H2O + NAD+ + phenylacetaldehyde -> 2 H+ + NADH + phenylacetate | cytosol | 1.2.1.5, 1.2.1.39 | ALDH3B1 or ALDH3A1 or ALDH3B2 or ALDH1A3 | 15230339 Closed in the default model.
MAR04686 | 2 H+ + NADPH + phenylacetate -> H2O + NADP+ + phenylacetaldehyde | cytosol | 1.2.1.5 | ALDH3B1 or ALDH3A1 or ALDH3B2 or ALDH1A3 | 17379813, 18621017 Closed in the default model.
Formation of Tyraminium | H+ + NADPH + O2 + phenethylamine -> H2O + NADP+ + tyramine | cytosol | - | - | 23683503 Closed in the default model.
MAR08535 | PAPS + tyramine -> H+ + PAP + tyramine-O-sulfate | cytosol | 2.8.2.1 | SULT1A1 or SULT1A2 or SULT1A4 or SULT1A3 | - Closed in the default model.
Formation of Dopamine | H+ + NADPH + O2 + tyramine -> dopamine + H2O + NADP+ | cytosol | - | - | 23683503 Closed in the default model.
MAR07689 | dopamine + PAPS -> dopamine-3-O-sulfate + H+ + PAP | cytosol | 2.8.2.1 | SULT1A1 or SULT1A2 or SULT1A4 or SULT1A3 | -
Dopamine 4-O-Sulfotransferase | dopamine + PAPS -> H+ + PAP + Dopamine 4-O-Sulphate | cytosol | 2.8.2.1 | SULT1A1 or SULT1A3 | 23683503
Dopamine 4-O-Glucuronidation | dopamine + UDP-glucuronate -> H+ + UDP + Dopamine-4-O-Glucuronide | cytosol | 2.4.1.17 | (CHPF and CHSY1) or CSGALNACT1 or CSGALNACT2 or CHSY3 | 19116261
Dopamine 3-O-Glucuronidation | dopamine + UDP-glucuronate -> H+ + UDP + Dopamine-3-O-Glucuronide | cytosol | 2.4.1.17 | (CHPF and CHSY1) or CSGALNACT1 or CSGALNACT2 or CHSY3 | 23683503
Tyrosinase: Dopamine Oxidation | 2 dopamine + O2 -> 2 dopamine-O-quinone + 2 H2O | cytosol | 1.14.18.1 | TYR | 10563835
Dopamine-O-Quinone Cysteine Addition | cysteine + dopamine-O-quinone -> 5-S-Cysteinyldopamine | cytosol | - | - | 9952424 Closed in the default model.
MAR04702 | homogentisate + NADPH + O2 -> CO2 + gentisate aldehyde + H2O + NADP+ | cytosol | 4.1.1.- | - | -
MAR04703 | gentisate aldehyde + H2O + NAD+ -> 2,5-dihydroxybenzoate + 2 H+ + NADH | cytosol | 1.2.1.29 | AOX1 | 11569919, 16143537
MAR04704 | gentisate aldehyde + H2O + O2 -> 2,5-dihydroxybenzoate + H+ + H2O2 | cytosol | 1.2.3.1 | AOX1 | 11569919, 16143537 Closed in the default model.
MAR07701 | H+ + NADPH + O2 -> H2O2 + NADP+ | cytosol | 1.11.1.-, 1.6.3.1 | DUOX1 or DUOX2 | - Closed in the default model.
MAR08094 | noradrenaline + PAPS -> H+ + norepinephrine sulfate + PAP | cytosol | - | SULT1A3 | -
MAR08529 | H2O + methylamine + O2 -> formaldehyde + H+ + H2O2 + NH3 | cytosol | 1.4.3.6, 1.4.3.21, 1.4.3.22 | AOC1 or AOC3 or AOC2 | - Closed in the default model.
MAR03935 | formaldehyde + GSH <-> hydroxymethylglutathione | cytosol | 4.4.1.22 | HMGCL | -
MAR08530 | formaldehyde + GSH + NAD+ <-> formylglutathione + H+ + NADH | cytosol | 1.1.1.1 | ADHFE1 or ADH6 or ADH1A or ADH7 or ADH1B or ADH5 or ADH4 or ADH1C | -
MAR08534 | PAPS + triiodothyronine -> 3,5,3-triiodothyronine-4-sulfate + H+ + PAP | cytosol | 2.8.2.1 | SULT1A1 or SULT1A2 or SULT1A4 or SULT1A3 | - Closed in the default model.
MAR08537 | O2 + tetrahydrobiopterin + tyrosine -> 4alpha-hydroxytetrahydrobiopterin + L-dopa | cytosol | 1.14.16.2 | TH | - Closed in the default model.
MAR08542 | 2 L-dopa + O2 -> 2 H2O + 2 L-dopaquinone | cytosol | 1.14.18.1 | TYR | -
MAR08541 | O2 + 2 tyrosine -> 2 L-dopa | cytosol | 1.14.18.1 | TYR | - Closed in the default model.
Methylamine Oxidase | H2O + methylamine + O2 -> formaldehyde + H2O2 + NH4+ | cytosol | 1.4.3.6 | AOC1 or AOC3 or AOC2 | 11136547, 14715500, 9131641 Closed in the default model.
Acetylation of Tyrosine | acetyl-CoA + tyrosine -> CoA + H+ + N-Acetyl-Tyrosine | mitochondria | 2.3.1.1 | - | 7705801, 2507878, 11005799 Closed in the default model.
Alternative Route for Formation of Succinylacetone, from Fumarylacetoacetate | fumarylacetoacetate + H+ + NADH -> NAD+ + Succinyl-Acetoacetate | cytosol | - | - | 270706, 8790725, 12052898, 16448836, 7246125, 8776026
Alternative Route for Formation of Succinylacetone, from Succinyl-Acetoacetate | H+ + Succinyl-Acetoacetate -> CO2 + Succinylacetone | cytosol | - | - | 270706, 8790725, 12052898, 16448836, 7246125, 8776026
Alternative Route for Formation of Succinylacetone, from Maleylacetoacetate | 4-maleylacetoacetate + H+ + NADH -> NAD+ + Succinyl-Acetoacetate | cytosol | - | - | 270706, 8790725, 12052898, 16448836, 7246125, 8776026 Closed in the default model.
Formation of Vanilpyruvic Acid from Vanilalanine | 3-O-methyldopa + AKG -> glutamate + Vanilpyruvic Acid | cytosol | 2.6.1.2 | GPT2 or GPT | - Closed in the default model.
Formation of Vanil-Lactate | H+ + NADH + Vanilpyruvic Acid -> NAD+ + Vanil-Lactate | cytosol | - | - | - Closed in the default model.
Acetylation of 3-Methoxy-Tyrosine | acetyl-CoA + 3-O-methyldopa -> CoA + H+ + N-Acetylvanilalanine | mitochondria | - | - | - Closed in the default model.
3, 4-Dihydroxyphenylethanol:NADP+ Reductase | 3,4-dihydroxyphenylacetaldehyde + H+ + NADPH -> NADP+ + 3,4-Dihydroxyphenylethanol | cytosol | 1.1.1.2 | AKR1A1 | 10797558
Gamma-Glutamyltransferase | H2O + 5-S-glutathionyl-L-dopa <-> glutamate + 5-S-Cysteinylglycine Dopa | extracellular | 2.3.2.2 | GGT5 | 9195564
Cysteinylglycine Dipeptidase | H2O + 5-S-Cysteinylglycine Dopa -> glycine + 5-S-cysteinyldopa | extracellular | - | - | 9195564 Closed in the default model.
MAR04685 | H2O + NAD+ + phenylacetaldehyde -> 2 H+ + NADH + phenylacetate | mitochondria | 1.2.1.5, 1.2.1.39 | ALDH3B1 or ALDH3A1 or ALDH3B2 or ALDH1A3 | 15230339 Closed in the default model.
MAR04687 | 2 H+ + NADPH + phenylacetate -> H2O + NADP+ + phenylacetaldehyde | mitochondria | 1.2.1.5 | ALDH3B1 or ALDH3A1 or ALDH3B2 or ALDH1A3 | 17379813, 18621017 Closed in the default model.
MAR06988 | 2 H+ + H2O2 + 2 iodide -> 2 H2O + iodine | cytosol | 1.11.1.8 | TPO | -
MAR08543 | 3-iodo-L-tyrosine + iodine -> 3,5-diiodo-L-tyrosine + H+ + iodide | cytosol | 1.11.1.8 | TPO | -
MAR08544 | iodine + tyrosine -> 3-iodo-L-tyrosine + H+ + iodide | cytosol | 1.11.1.8 | TPO | -
MAR08533 | 2 2-carboxy-2,3-dihydro-5,6-dihydroxyindole + O2 -> 2 H2O + 2 L-dopachrome | cytosol | 1.14.18.1 | TYR | - Closed in the default model.
MAR09733 | H+ + L-dopachrome -> CO2 + 5,6-dihydroxyindole | cytosol | - | - | - Closed in the default model.
MAR09734 | O2 + 2 5,6-dihydroxyindole -> 2 H2O + 2 indole-5,6-quinone | cytosol | 1.14.18.1 | TYR | - Closed in the default model.
MAR08540 | 5,6-dihydroxyindole-2-carboxylate + O2 + indole-5,6-quinone -> H2O + eumelanin | cytosol | - | - | - Closed in the default model.
RE3198C | H+ + L-dopachrome + NADH -> 2-carboxy-2,3-dihydro-5,6-dihydroxyindole + NAD+ | cytosol | - | - | 11744399 Closed in the default model.
L-Dopachrome Decarboxylation | H+ + L-dopachrome -> CO2 + dopaminochrome | cytosol | - | - | 23683503 Closed in the default model.
2, 3-Dihydro-1H-Indole-5, 6-Dione Tautomerization | 2,3-Dihydro-1H-Indole-5,6-Dione <-> dopaminochrome | cytosol | - | - | -
Tyrosinase: 5, 6-Dihydroxyindole Oxygen Oxidoreductase | 2 dopaminochrome + O2 -> 2 H2O + 2 indole-5,6-quinone | cytosol | 1.14.18.1 | TYR | 24548101 Closed in the default model.
Leukoaminochrome Autoxidation | leukoaminochrome + O2 -> H2O2 + 2,3-Dihydro-1H-Indole-5,6-Dione | cytosol | - | - | 22966478
Dt-Diaphorase: NADP Quinone Oxireductase | H+ + NADPH + 2,3-Dihydro-1H-Indole-5,6-Dione -> leukoaminochrome + NADP+ | cytosol | - | NQO1 | 22966478
Dt-Diaphorase: NAD Quinone Oxireductase | H+ + NADH + 2,3-Dihydro-1H-Indole-5,6-Dione -> leukoaminochrome + NAD+ | cytosol | - | NQO1 | 22966478
2, 3-Dihydro-1H-Indole-5, 6-Dione Glutathione Conjugation | GSH + 2,3-Dihydro-1H-Indole-5,6-Dione -> 4-S-Glutathionyl-5,6-Dihydroxyindoline | cytosol | 2.5.1.18 | GSTM2 | 24548101 Closed in the default model.

Genes: HMGCL, DDC, AOC1, MAOB, AOC3, AOC2, MAOA, ALDH3B1, ALDH3A1, ALDH3B2, ALDH1A3, AOX1, TPO, SULT1A1, SULT1A2, SULT1A4, SULT1A3, DUOX1, DUOX2, ADHFE1, ADH6, ADH1A, ADH7, ADH1B, ADH5, ADH4, ADH1C, TYR, TH, GPT2, GPT, CHPF, CHSY1, CSGALNACT1, CSGALNACT2, CHSY3, AKR1A1, GGT5, NQO1, GSTM2

Subsystem: Tyrosine metabolism